A KEGG organism pathway
Organism: Borrelia anserina (Prokaryotes > Bacteria > Spirochaetota > Borrelia)
The steps and any description are KEGG's general ones. This genome's genes are matched to them by orthology.

Reaction sequence 1
Step 1: Glycerone phosphate <=> D-Glyceraldehyde 3-phosphate. D-Glyceraldehyde 3-phosphate <=> Glycerone phosphate (R01015, EC 5.3.1.1). Catalysed by triosephosphate isomerase (TIM): tpiA (N187_00260).
Step 2: D-Glyceraldehyde 3-phosphate <=> 3-Phospho-D-glyceroyl phosphate. D-Glyceraldehyde 3-phosphate + Orthophosphate + NAD+ <=> 3-Phospho-D-glyceroyl phosphate + NADH + H+ (R01061, EC 1.2.1.12). Catalysed by glyceraldehyde 3-phosphate dehydrogenase (phosphorylating): N187_00270.
Step 3: 3-Phospho-D-glyceroyl phosphate <=> 3-Phospho-D-glycerate. ATP + 3-Phospho-D-glycerate <=> ADP + 3-Phospho-D-glyceroyl phosphate (R01512, EC 2.7.2.3). Catalysed by phosphoglycerate kinase: pgk (N187_00265).
Step 4: 3-Phospho-D-glycerate <=> 2-Phospho-D-glycerate. 2-Phospho-D-glycerate <=> 3-Phospho-D-glycerate (R01518, EC 5.4.2.11). Catalysed by 2,3-bisphosphoglycerate-dependent phosphoglycerate mutase: gpmA (N187_03245).
Step 5: 2-Phospho-D-glycerate <=> Phosphoenolpyruvate. 2-Phospho-D-glycerate <=> Phosphoenolpyruvate + H2O (R00658, EC 4.2.1.11). Catalysed by enolase 1/2/3: eno (N187_01615).
Step 6: Phosphoenolpyruvate => Pyruvate. ATP + Pyruvate <=> ADP + Phosphoenolpyruvate (R00200, EC 2.7.1.40). Catalysed by pyruvate kinase: N187_01670.

Reaction sequence 2
Step 1: beta-D-Glucose 6-phosphate => D-Glucono-1,5-lactone 6-phosphate. beta-D-Glucose 6-phosphate + NADP+ <=> D-Glucono-1,5-lactone 6-phosphate + NADPH + H+ (R02736, EC 1.1.1.363, 1.1.1.49). Catalysed by glucose-6-phosphate 1-dehydrogenase: N187_03140. Alternatively: beta-D-Glucose 6-phosphate + NAD+ <=> D-Glucono-1,5-lactone 6-phosphate + NADH + H+ (R10907, EC 1.1.1.363). Catalysed by glucose-6-phosphate 1-dehydrogenase: N187_03140.
Step 2: D-Glucono-1,5-lactone 6-phosphate => 6-Phospho-D-gluconate. D-Glucono-1,5-lactone 6-phosphate + H2O <=> 6-Phospho-D-gluconate (R02035, EC 3.1.1.31). Catalysed by 6-phosphogluconolactonase: N187_01070.
Step 3: 6-Phospho-D-gluconate => D-Ribulose 5-phosphate. 6-Phospho-D-gluconate + NADP+ <=> D-Ribulose 5-phosphate + CO2 + NADPH + H+ (R01528, EC 1.1.1.44). Catalysed by 6-phosphogluconate dehydrogenase: N187_02760. Alternatively: 6-Phospho-D-gluconate + NAD+ <=> D-Ribulose 5-phosphate + CO2 + NADH + H+ (R10221, EC 1.1.1.343). Catalysed by 6-phosphogluconate dehydrogenase: N187_02760.

Reaction sequence 3
Step 1: Acetyl-CoA <=> Acetyl phosphate. Acetyl-CoA + Orthophosphate <=> CoA + Acetyl phosphate (R00230, EC 2.3.1.8). Catalysed by phosphate acetyltransferase: N187_02885.
Step 2: Acetyl phosphate <=> Acetate. ATP + Acetate <=> ADP + Acetyl phosphate (R00315, EC 2.7.2.1). Catalysed by acetate kinase: N187_03065.

Reaction sequence 4 (genes listed for only part of it)
Step 1: alpha-D-Glucose => alpha-D-Glucose 6-phosphate. Reaction R01786 or R02189 or R09085. No gene is listed for this step.
Step 2: alpha-D-Glucose 6-phosphate <=> D-Fructose 6-phosphate (R13199, EC 5.3.1.9). Catalysed by glucose-6-phosphate isomerase: pgi (N187_03610).
Step 3: D-Fructose 6-phosphate => D-Fructose 1,6-bisphosphate. ATP + D-Fructose 6-phosphate <=> ADP + D-Fructose 1,6-bisphosphate (R00756, EC 2.7.1.11). Catalysed by 6-phosphofructokinase 1: N187_03595.
Step 4: D-Fructose 1,6-bisphosphate <=> Glycerone phosphate + D-Glyceraldehyde 3-phosphate (R01068, EC 4.1.2.13). Catalysed by fructose-bisphosphate aldolase, class II: N187_02155.
Step 5: Glycerone phosphate <=> D-Glyceraldehyde 3-phosphate. Reaction R01015 (tpiA), as in step 1 of reaction sequence 1.
Step 6: D-Glyceraldehyde 3-phosphate <=> 3-Phospho-D-glyceroyl phosphate. Reaction R01061 (N187_00270), as in step 2 of reaction sequence 1.
Step 7: 3-Phospho-D-glyceroyl phosphate <=> 3-Phospho-D-glycerate. Reaction R01512 (pgk), as in step 3 of reaction sequence 1.
Step 8: 3-Phospho-D-glycerate <=> 2-Phospho-D-glycerate. Reaction R01518 (gpmA), as in step 4 of reaction sequence 1.
Step 9: 2-Phospho-D-glycerate <=> Phosphoenolpyruvate. Reaction R00658 (eno), as in step 5 of reaction sequence 1.
Step 10: Phosphoenolpyruvate => Pyruvate. Reaction R00200 (N187_01670), as in step 6 of reaction sequence 1.

Further reactions
Acetoacetyl-CoA <=> Acetyl-CoA. 2 Acetyl-CoA <=> CoA + Acetoacetyl-CoA (R00238, EC 2.3.1.9). Catalysed by acetyl-CoA C-acetyltransferase: N187_00525.
D-Erythrose 4-phosphate + Glycerone phosphate => Sedoheptulose 1,7-bisphosphate. Sedoheptulose 1,7-bisphosphate <=> Glycerone phosphate + D-Erythrose 4-phosphate (R01829, EC 4.1.2.13). Catalysed by fructose-bisphosphate aldolase, class II: N187_02155.
D-Ribose 5-phosphate <=> D-Ribulose 5-phosphate (R01056, EC 5.3.1.6). Catalysed by ribose 5-phosphate isomerase A: N187_03240.
Glycine => L-Serine. 5,10-Methylenetetrahydrofolate + Glycine + H2O <=> Tetrahydrofolate + L-Serine (R00945, EC 2.1.2.1). Catalysed by glycine hydroxymethyltransferase: glyA (N187_02945).
10-Formyltetrahydrofolate => 5,10-Methenyltetrahydrofolate. 5,10-Methenyltetrahydrofolate + H2O <=> 10-Formyltetrahydrofolate + H+ (R01655, EC 3.5.4.9). Catalysed by methylenetetrahydrofolate dehydrogenase (NADP+) / methenyltetrahydrofolate cyclohydrolase: N187_00125.
5,10-Methenyltetrahydrofolate => 5,10-Methylenetetrahydrofolate. 5,10-Methylenetetrahydrofolate + NADP+ <=> 5,10-Methenyltetrahydrofolate + NADPH (R01220, EC 1.5.1.5). Catalysed by methylenetetrahydrofolate dehydrogenase (NADP+) / methenyltetrahydrofolate cyclohydrolase: N187_00125.
D-Ribose 5-phosphate <=> 5-Phospho-alpha-D-ribose 1-diphosphate. ATP + D-Ribose 5-phosphate <=> AMP + 5-Phospho-alpha-D-ribose 1-diphosphate (R01049, EC 2.7.6.1). Catalysed by ribose-phosphate pyrophosphokinase: N187_02675.
alpha-D-Glucose 6-phosphate <=> beta-D-Fructose 6-phosphate (R02740, EC 5.3.1.9). Catalysed by glucose-6-phosphate isomerase: pgi.
Ammonia => Carbamoyl phosphate. ATP + Ammonia + HCO3- <=> ADP + Carbamoyl phosphate + H2O (R00150, EC 2.7.2.2). Catalysed by carbamate kinase: N187_04215.

This pathway is Carbon metabolism - Borrelia anserina.
KEGG pathway bane01200
Class: Pathway map

Carbon metabolism is the most basic aspect of life. This map presents an overall view of central carbon metabolism, where the number of carbons is shown for each compound denoted by a circle, excluding a cofactor (CoA, CoM, THF, or THMPT) that is replaced by an asterisk. The map contains carbon utilization pathways of glycolysis (map00010), pentose phosphate pathway (map00030), and citrate cycle (map00020), and six known carbon fixation pathways (map00710 and map00720) as well as some pathways of methane metabolism (map00680). The six carbon fixation pathways are: (1) reductive pentose phosphate cycle (Calvin cycle) in plants and cyanobacteria that perform oxygenic photosynthesis, (2) reductive citrate cycle in photosynthetic green sulfur bacteria and some chemolithoautotrophs, (3) 3-hydroxypropionate bi-cycle in photosynthetic green nonsulfur bacteria, two variants of 4-hydroxybutyrate pathways in Crenarchaeota called (4) hydroxypropionate-hydroxybutyrate cycle and (5) dicarboxylate-hydroxybutyrate cycle, and (6) reductive acetyl-CoA pathway in methanogenic bacteria.

Modules complete in this genome
Glycolysis, core module involving three-carbon compounds (M00002)
PRPP biosynthesis, ribose-5P => PRPP (M00005)
Pentose phosphate pathway, oxidative phase, glucose-6P => ribulose-5P (M00006)
Phosphate acetyltransferase-acetate kinase pathway, acetyl-CoA => acetate (M00579)
